GCA_002959915.1 (dienerlab/2026_strain_course): pyruvate decarboxylation to acetyl CoA
Organism: an organism or community that the file does not name
8 reactions and 4 genes.

1. pyruvate:thiamin diphosphate acetaldehydetransferase (decarboxylating), EC 2.2.1.6
   H+ + Pyruvate + TPP => CO2 + 2-Hydroxyethyl-ThPP  (cytosol)
   Genes: PPDE01000003_1_255 or PPDE01000008_1_352 or PPDE01000010_1_22
   KEGG R00014; MetaNetX MNXR102428

2. pyruvate:NAD+ 2-oxidoreductase (CoA-acetylating), EC 1.2.1.104
   Pyruvate + NAD + CoA => CO2 + NADH + Acetyl-CoA  (cytosol)
   Genes: PPDE01000003_1_255 or PPDE01000008_1_352
   KEGG R00209; MetaNetX MNXR102425

3. glycine synthase, EC 1.8.1.4
   NAD + Glycine + Tetrahydrofolate => CO2 + NH3 + NADH + 5-10-Methylenetetrahydrofolate  (cytosol)
   KEGG R01221; MetaNetX MNXR100330

4. Dihydrolipoamide:NAD+ oxidoreductase, EC 1.8.1.4
   NAD + Dihydrolipoamide <=> H+ + NADH + Lipoamide  (cytosol)
   Genes: PPDE01000002_1_17
   KEGG R01698; MetaNetX MNXR100066

5. 2-oxoadipate dehydrogenase complex, EC 1.8.1.4
   H+ + NAD + CoA + 2-Oxoadipate => CO2 + NADH + Glutaryl-CoA  (cytosol)
   Genes: PPDE01000002_1_17
   KEGG R01933; MetaNetX MNXR94818

6. dihydrolipoylprotein:NAD+ oxidoreductase, EC 1.8.1.4
   NAD + Dihydrolipolprotein <=> H+ + NADH + Lipoylprotein  (cytosol)
   Genes: PPDE01000002_1_17
   KEGG R03815; MetaNetX MNXR100069

7. 2-Oxoglutarate dehydrogenase complex, EC 1.8.1.4
   NAD + 2-Oxoglutarate + CoA => CO2 + NADH + Succinyl-CoA  (cytosol)
   Genes: PPDE01000002_1_17
   KEGG R08549; MetaNetX MNXR95655

8. enzyme N6-(dihydrolipoyl)lysine:NAD+ oxidoreductase, EC 1.8.1.4
   NAD + Dihydrolipoamide-E <=> H+ + NADH + Enzyme N6-(lipoyl)lysine  (cytosol)
   Genes: PPDE01000002_1_17